One subsystem of Corynebacterium_ureicelerivorans (opencobra/cobratoolbox), a genome-scale metabolic model of Corynebacterium ureicelerivorans: 8 reactions and 5 genes.

- Maltose + maltotriose → D-glucose + Maltotetraose in the cytosol. Amylomaltase (maltotriose) (EC 2.4.1.25), encoded by g.244935.CDS.1586.
- Maltose + Maltotetraose → D-glucose + maltopentaose in the cytosol. Amylomaltase (maltotetraose) (EC 2.4.1.25), encoded by g.244935.CDS.1586.
- Maltose + maltopentaose → D-glucose + Maltohexaose in the cytosol. Amylomaltase (maltopentaose) (EC 2.4.1.25), encoded by g.244935.CDS.1586.
- Maltose + Maltohexaose → D-glucose + maltoheptaose in the cytosol. Amylomaltase (maltohexaose) (EC 2.4.1.25), encoded by g.244935.CDS.1586.
- phosphate + Glycogen → D-Glucose 1-phosphate in the cytosol. glycogen phosphorylase, encoded by g.244935.CDS.1145.
- 3 H+ + 3-Phospho-D-glyceroyl phosphate + D-Glucose 1-phosphate ⇌ 3-Phospho-D-glycerate + D-Glucose 1,6-bisphosphate in the cytosol. 3 phospho D glyceroyl phosphate alpha D glucose 1 phosphate 6 phosphotransferase, encoded by g.244935.CDS.1637.
- D-Glucose 6-phosphate + UDPglucose → H+ + UDP + alpha,alpha-Trehalose 6-phosphate in the cytosol. alpha,alpha-trehalose-phosphate synthase (UDP-forming) (EC 2.4.1.15), encoded by g.244935.CDS.1036.
- H2O + alpha,alpha-Trehalose 6-phosphate → phosphate + Trehalose in the cytosol. trehalose-phosphatase (EC 3.1.3.12), encoded by g.244935.CDS.1695.

Genes: g.244935.CDS.1586, g.244935.CDS.1637, g.244935.CDS.1145, g.244935.CDS.1695, g.244935.CDS.1036

Subsystem: Starch and sucrose metabolism